A KEGG organism pathway
Organism: Fusobacterium varium (Prokaryotes > Bacteria > Fusobacteriota > Fusobacterium)
Projected from a reference pathway through KEGG orthologs, so not all of it need apply to this organism.

## Reaction sequence 1 (genes listed for only part of it)
1) IMP => Xanthosine 5'-phosphate. IMP + NAD+ + H2O <=> Xanthosine 5'-phosphate + NADH + H+ (R01130, EC 1.1.1.205). Catalysed by IMP dehydrogenase: guaB (FV113G1_32610).
2) Xanthosine 5'-phosphate => GMP. ATP + Xanthosine 5'-phosphate + Ammonia <=> AMP + Diphosphate + GMP (R01230, EC 6.3.5.2). Catalysed by GMP synthase (glutamine-hydrolysing): guaA (FV113G1_13550). Alternatively: ATP + Xanthosine 5'-phosphate + L-Glutamine + H2O <=> AMP + Diphosphate + GMP + L-Glutamate (R01231, EC 6.3.5.2). Catalysed by GMP synthase (glutamine-hydrolysing): guaA.
3) GMP <=> GDP. ATP + GMP <=> ADP + GDP (R00332, EC 2.7.4.8). Catalysed by guanylate kinase: gmk (FV113G1_02040).
4) GDP <=> GTP. Reaction R00330. No gene is listed for this step.

## Reaction sequence 2 (genes listed for only part of it)
1) ADP => dADP. dADP + Thioredoxin disulfide + H2O <=> Thioredoxin + ADP (R02017, EC 1.17.4.1). Catalysed by ribonucleoside-diphosphate reductase alpha chain: nrdZ (FV113G1_09430), nrdA (FV113G1_32480); ribonucleoside-diphosphate reductase beta chain: nrdB (FV113G1_32470).
2) dADP <=> dATP. Reaction R01137. No gene is listed for this step.
3) New starting compound: GDP => dGDP. dGDP + Thioredoxin disulfide + H2O <=> GDP + Thioredoxin (R02019, EC 1.17.4.1). Catalysed by ribonucleoside-diphosphate reductase alpha chain: nrdZ, nrdA; ribonucleoside-diphosphate reductase beta chain: nrdB.
4) dGDP <=> dGTP. Reaction R01857. No gene is listed for this step.
5) New starting compound: CDP => dCDP. dCDP + Thioredoxin disulfide + H2O <=> Thioredoxin + CDP (R02024, EC 1.17.4.1). Catalysed by ribonucleoside-diphosphate reductase alpha chain: nrdZ, nrdA; ribonucleoside-diphosphate reductase beta chain: nrdB.
6) dCDP <=> dCTP. Reaction R02326. No gene is listed for this step.
7) New starting compound: UDP <=> dUDP. dUDP + Thioredoxin disulfide + H2O <=> Thioredoxin + UDP (R02018, EC 1.17.4.1). Catalysed by ribonucleoside-diphosphate reductase alpha chain: nrdZ, nrdA; ribonucleoside-diphosphate reductase beta chain: nrdB.
8) dUDP <=> dUTP. Reaction R02331. No gene is listed for this step.

## Reaction sequence 3 (genes listed for only part of it)
1) UDP <=> dUDP. Reaction R02018 (nrdZ, nrdA, nrdB), as in step 7 of reaction sequence 2.
2) dUDP <=> dUTP. Reaction R02331. No gene is listed for this step.
3) dUTP => dUMP. dUTP + H2O <=> dUMP + Diphosphate (R02100, EC 3.6.1.23). Catalysed by dUTP diphosphatase: dut (FV113G1_06970).
4) dUMP => dTMP. dUMP + 5,10-Methylenetetrahydrofolate <=> Dihydrofolate + dTMP (R02101, EC 2.1.1.45). Catalysed by thymidylate synthase: thyA (FV113G1_32740).
5) dTMP => dTDP. ATP + dTMP <=> ADP + dTDP (R02094, EC 2.7.4.9). Catalysed by dTMP kinase: tmk (FV113G1_34210).
6) dTDP <=> dTTP. Reaction R02093. No gene is listed for this step.

## Reaction sequence 4 (genes listed for only part of it)
1) AMP => IMP. Reaction R00181. No gene is listed for this step.
2) IMP => Inosine. IMP + H2O <=> Inosine + Orthophosphate (R01126, EC 3.1.3.5). Catalysed by 5'-nucleotidase / UDP-sugar diphosphatase: FV113G1_04440.
3) From the substrate of step 1: AMP => Adenosine. AMP + H2O <=> Adenosine + Orthophosphate (R00183, EC 3.1.3.5). Catalysed by 5'-nucleotidase / UDP-sugar diphosphatase: FV113G1_04440.
4) Adenosine => Inosine. Adenosine + H2O <=> Inosine + Ammonia (R01560, EC 3.5.4.4). Catalysed by purine-nucleoside/S-methyl-5'-thioadenosine phosphorylase / adenosine deaminase: FV113G1_31700.
5) Inosine <=> Hypoxanthine. Inosine + Orthophosphate <=> Hypoxanthine + alpha-D-Ribose 1-phosphate (R01863, EC 2.4.2.1). Catalysed by purine-nucleoside phosphorylase: deoD (FV113G1_32880); purine-nucleoside/S-methyl-5'-thioadenosine phosphorylase / adenosine deaminase: FV113G1_31700.
6) Hypoxanthine => Xanthine. Reaction R01768 or R01769. No gene is listed for this step.
7) Xanthine => Urate. Reaction R02103 or R02107. No gene is listed for this step.

## Reaction sequence 5 (genes listed for only part of it)
1) IMP => N6-(1,2-Dicarboxyethyl)-AMP. GTP + IMP + L-Aspartate <=> GDP + Orthophosphate + N6-(1,2-Dicarboxyethyl)-AMP (R01135, EC 6.3.4.4). Catalysed by adenylosuccinate synthase: purA (FV113G1_28720).
2) N6-(1,2-Dicarboxyethyl)-AMP => AMP. N6-(1,2-Dicarboxyethyl)-AMP <=> Fumarate + AMP (R01083, EC 4.3.2.2). Catalysed by adenylosuccinate lyase: purB (FV113G1_34050).
3) AMP <=> ADP. ATP + AMP <=> 2 ADP (R00127, EC 2.7.4.3). Catalysed by adenylate kinase: adk (FV113G1_34410).
4) ADP <=> ATP. Reaction R00331. No gene is listed for this step.

## Reaction sequence 6 (genes listed for only part of it)
1) UMP <=> UDP. ATP + UMP <=> ADP + UDP (R00158, EC 2.7.4.22). Catalysed by uridylate kinase: pyrH (FV113G1_34260).
2) UDP <=> UTP. Reaction R00156. No gene is listed for this step.
3) UTP => CTP. ATP + UTP + Ammonia <=> ADP + Orthophosphate + CTP (R00571, EC 6.3.4.2). Catalysed by CTP synthase: pyrG (FV113G1_29470). Alternatively: ATP + UTP + L-Glutamine + H2O <=> ADP + Orthophosphate + CTP + L-Glutamate (R00573, EC 6.3.4.2). Catalysed by CTP synthase: pyrG.
4) CTP <=> CDP. Reaction R00570. No gene is listed for this step.

## Reaction sequence 7 (genes listed for only part of it)
1) GMP => Guanosine. GMP + H2O <=> Guanosine + Orthophosphate (R01227, EC 3.1.3.5). Catalysed by 5'-nucleotidase / UDP-sugar diphosphatase: FV113G1_04440.
2) Guanosine <=> Guanine. Guanosine + Orthophosphate <=> Guanine + alpha-D-Ribose 1-phosphate (R02147, EC 2.4.2.1). Catalysed by purine-nucleoside phosphorylase: deoD; purine-nucleoside/S-methyl-5'-thioadenosine phosphorylase / adenosine deaminase: FV113G1_31700.
3) Guanine => Xanthine. Reaction R01676. No gene is listed for this step.
4) Xanthine => Urate. Reaction R02103 or R02107. No gene is listed for this step.

## Further reactions
  Adenine <=> AMP. AMP + Diphosphate <=> Adenine + 5-Phospho-alpha-D-ribose 1-diphosphate (R00190, EC 2.4.2.7). Catalysed by adenine phosphoribosyltransferase: apt (FV113G1_22780).
  Adenine => Hypoxanthine. Adenine + H2O <=> Hypoxanthine + Ammonia (R01244, EC 3.5.4.2). Catalysed by adenine deaminase: FV113G1_04910, adeC (FV113G1_09830).
  Hypoxanthine => IMP. IMP + Diphosphate <=> Hypoxanthine + 5-Phospho-alpha-D-ribose 1-diphosphate (R01132, EC 2.4.2.8). Catalysed by hypoxanthine phosphoribosyltransferase: hpt (FV113G1_12490).
  dGMP => Deoxyguanosine. dGMP + H2O <=> Deoxyguanosine + Orthophosphate (R01968, EC 3.1.3.5). Catalysed by 5'-nucleotidase / UDP-sugar diphosphatase: FV113G1_04440.
  Deoxyguanosine <=> Guanine. Deoxyguanosine + Orthophosphate <=> Guanine + 2-Deoxy-D-ribose 1-phosphate (R01969, EC 2.4.2.1). Catalysed by purine-nucleoside phosphorylase: deoD.
  Guanine => GMP. GMP + Diphosphate <=> Guanine + 5-Phospho-alpha-D-ribose 1-diphosphate (R01229, EC 2.4.2.22, 2.4.2.8). Catalysed by hypoxanthine phosphoribosyltransferase: hpt; xanthine phosphoribosyltransferase: xpt (FV113G1_15010).
  dGMP <=> dGDP. ATP + dGMP <=> ADP + dGDP (R02090, EC 2.7.4.8). Catalysed by guanylate kinase: gmk.
  Cytosine => Uracil. Cytosine + H2O <=> Uracil + Ammonia (R00974, EC 3.5.4.1). Catalysed by cytosine/creatinine deaminase: codA (FV113G1_18830).
  Uracil => UMP. UMP + Diphosphate <=> Uracil + 5-Phospho-alpha-D-ribose 1-diphosphate (R00966, EC 2.4.2.9). Catalysed by uracil phosphoribosyltransferase: upp (FV113G1_06740).
  UMP => Uridine. UMP + H2O <=> Uridine + Orthophosphate (R00963, EC 3.1.3.5). Catalysed by 5'-nucleotidase / UDP-sugar diphosphatase: FV113G1_04440.
  Uridine => UMP. ATP + Uridine <=> ADP + UMP (R00964, EC 2.7.1.48). Catalysed by uridine kinase: udk (FV113G1_21730).
  Uridine => UMP. GTP + Uridine <=> GDP + UMP (R00968, EC 2.7.1.48). Catalysed by uridine kinase: udk.
  Uridine <=> Uracil. Uridine + Orthophosphate <=> Uracil + alpha-D-Ribose 1-phosphate (R01876, EC 2.4.2.3). Catalysed by uridine phosphorylase: udp (FV113G1_32900).
  CMP => Cytidine. CMP + H2O <=> Cytidine + Orthophosphate (R00511, EC 3.1.3.5). Catalysed by 5'-nucleotidase / UDP-sugar diphosphatase: FV113G1_04440.
  Cytidine => CMP. ATP + Cytidine <=> ADP + CMP (R00513, EC 2.7.1.48). Catalysed by uridine kinase: udk.
  CMP <=> CDP. ATP + CMP <=> ADP + CDP (R00512, EC 2.7.4.25). Catalysed by CMP/dCMP kinase: cmk (FV113G1_28750).
  Cytidine => CMP. GTP + Cytidine <=> GDP + CMP (R00517, EC 2.7.1.48). Catalysed by uridine kinase: udk.
  Cytidine => Uridine. Cytidine + H2O <=> Uridine + Ammonia (R01878, EC 3.5.4.5). Catalysed by cytidine deaminase: cdd (FV113G1_32890).
  dCMP => dUMP. dCMP + H2O <=> dUMP + Ammonia (R01663, EC 3.5.4.12). Catalysed by dCMP deaminase: FV113G1_03800.
  dUMP => dUDP. ATP + dUMP <=> ADP + dUDP (R02098, EC 2.7.4.9). Catalysed by dTMP kinase: tmk.
  dUMP => Deoxyuridine. dUMP + H2O <=> Deoxyuridine + Orthophosphate (R02102, EC 3.1.3.5). Catalysed by 5'-nucleotidase / UDP-sugar diphosphatase: FV113G1_04440.
  dCMP => Deoxycytidine. dCMP + H2O <=> Deoxycytidine + Orthophosphate (R01664, EC 3.1.3.5). Catalysed by 5'-nucleotidase / UDP-sugar diphosphatase: FV113G1_04440.
  dCMP <=> dCDP. ATP + dCMP <=> ADP + dCDP (R01665, EC 2.7.4.25). Catalysed by CMP/dCMP kinase: cmk.
  Deoxycytidine => Deoxyuridine. Deoxycytidine + H2O <=> Deoxyuridine + Ammonia (R02485, EC 3.5.4.5). Catalysed by cytidine deaminase: cdd.
  dTMP => Thymidine. dTMP + H2O <=> Thymidine + Orthophosphate (R01569, EC 3.1.3.5). Catalysed by 5'-nucleotidase / UDP-sugar diphosphatase: FV113G1_04440.
  dTTP => dTMP. dTTP + H2O <=> dTMP + Diphosphate (R11323, EC 3.6.1.9, 3.6.1.-). Catalysed by nucleoside triphosphate diphosphatase: FV113G1_35420; nucleoside triphosphate pyrophosphatase: maf (FV113G1_25680).
  Adenosine <=> Adenine. Adenosine + Orthophosphate <=> Adenine + alpha-D-Ribose 1-phosphate (R01561, EC 2.4.2.1). Catalysed by purine-nucleoside phosphorylase: deoD; purine-nucleoside/S-methyl-5'-thioadenosine phosphorylase / adenosine deaminase: FV113G1_31700.
  Xanthine => Xanthosine 5'-phosphate. Xanthosine 5'-phosphate + Diphosphate <=> Xanthine + 5-Phospho-alpha-D-ribose 1-diphosphate (R02142, EC 2.4.2.22, 2.4.2.8). Catalysed by hypoxanthine phosphoribosyltransferase: hpt; xanthine phosphoribosyltransferase: xpt.
  Xanthosine 5'-phosphate => Xanthosine. Xanthosine 5'-phosphate + H2O <=> Xanthosine + Orthophosphate (R02719, EC 3.1.3.5). Catalysed by 5'-nucleotidase / UDP-sugar diphosphatase: FV113G1_04440.
  Xanthosine <=> Xanthine. Xanthosine + Orthophosphate <=> Xanthine + alpha-D-Ribose 1-phosphate (R02297, EC 2.4.2.1). Catalysed by purine-nucleoside phosphorylase: deoD.
  ATP => AMP. ATP + H2O <=> AMP + Diphosphate (R00087, EC 3.6.1.9). Catalysed by nucleoside triphosphate diphosphatase: FV113G1_35420.
  ATP => dATP. ATP + Formate <=> dATP + CO2 + H2O (R11634, EC 1.1.98.6). Catalysed by ribonucleoside-triphosphate reductase (formate): FV113G1_17180.
  GTP => GMP. GTP + H2O <=> GMP + Diphosphate (R00426, EC 3.6.1.9). Catalysed by nucleoside triphosphate diphosphatase: FV113G1_35420.
  GTP => dGTP. GTP + Formate <=> dGTP + CO2 + H2O (R11633, EC 1.1.98.6). Catalysed by ribonucleoside-triphosphate reductase (formate): FV113G1_17180.
  UTP => UMP. UTP + H2O <=> UMP + Diphosphate (R00662, EC 3.6.1.9, 3.6.1.-). Catalysed by nucleoside triphosphate diphosphatase: FV113G1_35420; nucleoside triphosphate pyrophosphatase: maf.
  UTP => dUTP. UTP + Formate <=> dUTP + CO2 + H2O (R11635, EC 1.1.98.6). Catalysed by ribonucleoside-triphosphate reductase (formate): FV113G1_17180.
  CTP => CMP. CTP + H2O <=> CMP + Diphosphate (R00515, EC 3.6.1.9, 3.6.1.-). Catalysed by nucleoside triphosphate diphosphatase: FV113G1_35420; nucleoside triphosphate pyrophosphatase: maf.
  CTP => dCTP. CTP + Formate <=> dCTP + CO2 + H2O (R11636, EC 1.1.98.6). Catalysed by ribonucleoside-triphosphate reductase (formate): FV113G1_17180.
  XTP => Xanthosine 5'-phosphate. XTP + H2O <=> Xanthosine 5'-phosphate + Diphosphate (R02720, EC 3.6.1.66). Catalysed by XTP/dITP diphosphohydrolase: FV113G1_08200.
  dITP => 2'-Deoxyinosine 5'-phosphate. dITP + H2O <=> 2'-Deoxyinosine 5'-phosphate + Diphosphate (R03531, EC 3.6.1.66). Catalysed by XTP/dITP diphosphohydrolase: FV113G1_08200.
  2'-Deoxyinosine 5'-phosphate => Deoxyinosine. 2'-Deoxyinosine 5'-phosphate + H2O <=> Deoxyinosine + Orthophosphate (R12958, EC 3.1.3.5). Catalysed by 5'-nucleotidase / UDP-sugar diphosphatase: FV113G1_04440.
  Deoxyinosine <=> Hypoxanthine. Deoxyinosine + Orthophosphate <=> Hypoxanthine + 2-Deoxy-D-ribose 1-phosphate (R02748, EC 2.4.2.1). Catalysed by purine-nucleoside phosphorylase: deoD.
  dAMP <=> dADP. ATP + dAMP <=> ADP + dADP (R01547, EC 2.7.4.3). Catalysed by adenylate kinase: adk.
  dAMP => Deoxyadenosine. dAMP + H2O <=> Deoxyadenosine + Orthophosphate (R02088, EC 3.1.3.5). Catalysed by 5'-nucleotidase / UDP-sugar diphosphatase: FV113G1_04440.
  Deoxyadenosine <=> Adenine. Deoxyadenosine + Orthophosphate <=> Adenine + 2-Deoxy-D-ribose 1-phosphate (R02557, EC 2.4.2.1). Catalysed by purine-nucleoside phosphorylase: deoD.

The pathway described above: Nucleotide metabolism - Fusobacterium varium
KEGG pathway fva01232
Class: Pathway map
